A KEGG organism pathway
Organism: Shigella flexneri 8401 (serotype 5b) (Prokaryotes > Bacteria > Enterobacteria > Shigella) (part 9 of 9)
Derived from the reference map by orthology, which does not show that the pathway is active here.

Further reactions:
  (R)-S-Lactoylglutathione <=> (R)-Lactate. (R)-S-Lactoylglutathione + H2O <=> Glutathione + (R)-Lactate (R01736, EC 3.1.2.6). Catalysed by hydroxyacylglutathione hydrolase: gloB (SFV_0196), ycbL (SFV_0929).
  2-Keto-D-gluconic acid <=> D-Gluconic acid. D-Gluconic acid + NADP+ <=> 2-Keto-D-gluconic acid + NADPH + H+ (R01739, EC 1.1.1.215). Catalysed by glyoxylate/hydroxypyruvate/2-ketogluconate reductase: yiaE.
  O-Acetyl-L-homoserine <=> L-Homoserine. Acetyl-CoA + L-Homoserine <=> CoA + O-Acetyl-L-homoserine (R01776, EC 2.3.1.31). Catalysed by homoserine O-succinyltransferase/O-acetyltransferase: metA.
  Quinate <=> 3-Dehydroquinate. Quinate + NAD+ <=> 3-Dehydroquinate + NADH + H+ (R01872, EC 1.1.1.282). Catalysed by quinate/shikimate dehydrogenase: ydiB.
  Glutathionylspermidine <=> Spermidine + Glutathione. ATP + Glutathione + Spermidine <=> ADP + Orthophosphate + Glutathionylspermidine (R01917, EC 6.3.1.8). Catalysed by glutathionylspermidine amidase/synthetase: gsp (SFV_3041).
  Glutathionylspermidine <=> Spermidine + Glutathione. Glutathionylspermidine + H2O <=> Glutathione + Spermidine (R01918, EC 3.5.1.78). Catalysed by glutathionylspermidine amidase/synthetase: gsp.
  O-Acetyl-L-homoserine <=> L-Homocysteine. O-Acetyl-L-homoserine + Thiosulfate + Thioredoxin + H+ <=> L-Homocysteine + Sulfite + Thioredoxin disulfide + Acetate (R02026). Catalysed by cystathionine gamma-synthase: metB.
  Mannitol <=> D-Mannitol 1-phosphate. D-Mannitol 1-phosphate + H2O <=> Mannitol + Orthophosphate (R02167, EC 3.1.3.22). Catalysed by mannitol-1-/sugar-/sorbitol-6-phosphatase: yfbT (SFV_2360); mannitol-1-/sugar-/sorbitol-6-/2-deoxyglucose-6-phosphatase: yniC (SFV_1494).
  D-Mannitol 1-phosphate <=> D-Fructose 6-phosphate. D-Mannitol 1-phosphate + NAD+ <=> D-Fructose 6-phosphate + NADH + H+ (R00758, EC 1.1.1.17). Catalysed by mannitol-1-phosphate 5-dehydrogenase: mtlD (SFV_3937).
  Propane-1,2-diol <=> (S)-Lactaldehyde. Propane-1,2-diol + NAD+ <=> (S)-Lactaldehyde + NADH + H+ (R02257, EC 1.1.1.77). Catalysed by lactaldehyde reductase: fucO.
  (S)-Lactaldehyde <=> (S)-Lactate. (S)-Lactaldehyde + NAD+ + H2O <=> (S)-Lactate + NADH + H+ (R01446, EC 1.2.1.22). Catalysed by lactaldehyde dehydrogenase / glycolaldehyde dehydrogenase: aldA.
  Arachidonate <=> Phosphatidylcholine. Phosphatidylcholine + H2O <=> 1-Acyl-sn-glycero-3-phosphocholine + Arachidonate (R01317, EC 3.1.1.4). Catalysed by phospholipase A1/A2: pldA.
  Nicotinamide-beta-riboside <=> Nicotinamide. Nicotinamide-beta-riboside + Orthophosphate <=> Nicotinamide + alpha-D-Ribose 1-phosphate (R02294, EC 2.4.2.1). Catalysed by purine-nucleoside phosphorylase: deoD.
  Nicotinamide-beta-riboside <=> Nicotinamide D-ribonucleotide. Nicotinamide D-ribonucleotide + H2O <=> Nicotinamide-beta-riboside + Orthophosphate (R02323, EC 3.1.3.5). Catalysed by 5'-nucleotidase: nagD; 5'/3'-nucleotidase: surE.
  Nicotinamide D-ribonucleotide <=> NAD+. NAD+ + H2O <=> AMP + Nicotinamide D-ribonucleotide (R00103, EC 3.6.1.22, 3.6.1.9). Catalysed by NAD+ diphosphatase: yjaD; nucleoside triphosphate diphosphatase: mazG.
  Nicotinamide D-ribonucleotide <=> NAD+. ATP + Nicotinamide D-ribonucleotide <=> Diphosphate + NAD+ (R00137, EC 2.7.7.1, 2.7.7.18). Catalysed by nicotinate-nucleotide adenylyltransferase: ybeN; HTH-type transcriptional regulator, transcriptional repressor of NAD biosynthesis genes: nadR.
  Nicotinamide D-ribonucleotide <=> Nicotinate D-ribonucleotide. Nicotinamide D-ribonucleotide + H2O <=> Nicotinate D-ribonucleotide + Ammonia (R02322, EC 3.5.1.42). Catalysed by nicotinamide-nucleotide amidase: ygaD (SFV_2805).
  Nicotinamide-beta-riboside <=> Nicotinamide D-ribonucleotide. ATP + Nicotinamide-beta-riboside <=> ADP + Nicotinamide D-ribonucleotide (R02324, EC 2.7.1.22). Catalysed by HTH-type transcriptional regulator, transcriptional repressor of NAD biosynthesis genes: nadR.
  L-Rhamnose <=> L-Rhamnulose (R02437, EC 5.3.1.14). Catalysed by L-rhamnose isomerase: rhaA (SFV_3592).
  L-Rhamnulose <=> L-Rhamnulose 1-phosphate. ATP + L-Rhamnulose <=> ADP + L-Rhamnulose 1-phosphate (R03014, EC 2.7.1.5). Catalysed by rhamnulokinase: rhaB.
  L-Rhamnulose 1-phosphate <=> Glycerone phosphate. L-Rhamnulose 1-phosphate <=> Glycerone phosphate + (S)-Lactaldehyde (R02263, EC 4.1.2.19). Catalysed by rhamnulose-1-phosphate aldolase: rhaD.
  2-Dehydro-3-deoxy-L-rhamnonate <=> (S)-Lactaldehyde. 2-Dehydro-3-deoxy-L-rhamnonate <=> (S)-Lactaldehyde + Pyruvate (R02261, EC 4.1.2.53). Catalysed by 2-dehydro-3-deoxy-L-rhamnonate aldolase: SFV_2317.
  Deoxycytidine <=> Deoxyuridine. Deoxycytidine + H2O <=> Deoxyuridine + Ammonia (R02485, EC 3.5.4.5). Catalysed by cytidine deaminase: cdd.
  Deoxyuridine <=> dUMP. ATP + Deoxyuridine <=> ADP + dUMP (R02099, EC 2.7.1.21). Catalysed by thymidine kinase: tdk.
  Deoxyuridine <=> dUMP. dUMP + H2O <=> Deoxyuridine + Orthophosphate (R02102, EC 3.1.3.5, 3.1.3.89, 3.1.3.-). Catalysed by 5'-nucleotidase: nagD; 5'/3'-nucleotidase: surE; 5'-deoxynucleotidase: SFV_2358; pyrimidine 5'-nucleotidase: yjjG.
  Deoxyuridine <=> Uracil. Deoxyuridine + Orthophosphate <=> Uracil + 2-Deoxy-D-ribose 1-phosphate (R02484, EC 2.4.2.3, 2.4.2.4, 2.4.2.1). Catalysed by uridine phosphorylase: udp; thymidine phosphorylase: deoA; purine-nucleoside phosphorylase: deoD.
  (R)-S-Lactoylglutathione <=> Methylglyoxal. (R)-S-Lactoylglutathione <=> Glutathione + Methylglyoxal (R02530, EC 4.4.1.5). Catalysed by lactoylglutathione lyase: gloA (SFV_1671).
  Mannitol <=> D-Mannitol 1-phosphate. Protein N(pi)-phospho-L-histidine + Mannitol <=> Protein histidine + D-Mannitol 1-phosphate (R02704, EC 2.7.1.197). Catalysed by mannitol PTS system EIICBA or EIICB component: mtlA (SFV_3938).
  beta-D-Fructose 6-phosphate <=> alpha-D-Glucose 6-phosphate. alpha-D-Glucose 6-phosphate <=> beta-D-Fructose 6-phosphate (R02740, EC 5.3.1.9). Catalysed by glucose-6-phosphate isomerase: pgi.
  2-Deoxy-D-ribose 1-phosphate <=> 2-Deoxy-D-ribose 5-phosphate (R02749, EC 5.4.2.7). Catalysed by phosphopentomutase: yhfW, deoB.
  2-Deoxy-D-ribose 5-phosphate <=> D-Glyceraldehyde 3-phosphate. 2-Deoxy-D-ribose 5-phosphate <=> D-Glyceraldehyde 3-phosphate + Acetaldehyde (R01066, EC 4.1.2.4). Catalysed by deoxyribose-phosphate aldolase: deoC (SFV_4415).
  2-Deoxy-D-ribose 5-phosphate <=> Deoxyribose. 2-Deoxy-D-ribose 5-phosphate + ADP <=> Deoxyribose + ATP (R02750, EC 2.7.1.15). Catalysed by ribokinase: rbsK.
  3-Oxoacyl-[acyl-carrier protein] <=> (3R)-3-Hydroxyacyl-[acyl-carrier protein]. (3R)-3-Hydroxyacyl-[acyl-carrier protein] + NADP+ <=> 3-Oxoacyl-[acyl-carrier protein] + NADPH + H+ (R02767, EC 1.1.1.100). Catalysed by 3-oxoacyl-[acyl-carrier protein] reductase: fabG.
  (3R)-3-Hydroxyacyl-[acyl-carrier protein] <=> trans-2,3-Dehydroacyl-[acyl-carrier protein]. (3R)-3-Hydroxyacyl-[acyl-carrier protein] <=> trans-2,3-Dehydroacyl-[acyl-carrier protein] + H2O (R10208, EC 4.2.1.59). Catalysed by 3-hydroxyacyl-[acyl-carrier protein] dehydratase / trans-2-decenoyl-[acyl-carrier protein] isomerase: fabA; 3-hydroxyacyl-[acyl-carrier-protein] dehydratase: fabZ.
  UDP-N-acetylmuramoyl-L-alanine <=> UDP-N-acetylmuramoyl-L-alanyl-D-glutamate. ATP + UDP-N-acetylmuramoyl-L-alanine + D-Glutamate <=> ADP + Orthophosphate + UDP-N-acetylmuramoyl-L-alanyl-D-glutamate (R02783, EC 6.3.2.9). Catalysed by UDP-N-acetylmuramoylalanine--D-glutamate ligase: murD (SFV_0081).
  UDP-N-acetylmuramoyl-L-alanyl-gamma-D-glutamyl-L-lysine <=> UDPMurNAc(oyl-L-Ala-D-gamma-Glu-L-Lys-D-Ala-D-Ala). ATP + UDP-N-acetylmuramoyl-L-alanyl-gamma-D-glutamyl-L-lysine + D-Alanyl-D-alanine <=> ADP + Orthophosphate + UDPMurNAc(oyl-L-Ala-D-gamma-Glu-L-Lys-D-Ala-D-Ala) (R04573, EC 6.3.2.10). Catalysed by UDP-N-acetylmuramoyl-tripeptide--D-alanyl-D-alanine ligase: murF.
  UDPMurNAc(oyl-L-Ala-D-gamma-Glu-L-Lys-D-Ala-D-Ala) <=> MurAc(oyl-L-Ala-D-gamma-Glu-L-Lys-D-Ala-D-Ala)-diphospho-undecaprenol. UDPMurNAc(oyl-L-Ala-D-gamma-Glu-L-Lys-D-Ala-D-Ala) + di-trans,poly-cis-Undecaprenyl phosphate <=> UMP + MurAc(oyl-L-Ala-D-gamma-Glu-L-Lys-D-Ala-D-Ala)-diphospho-undecaprenol (R05629, EC 2.7.8.13). Catalysed by phospho-N-acetylmuramoyl-pentapeptide-transferase: mraY.
  MurAc(oyl-L-Ala-D-gamma-Glu-L-Lys-D-Ala-D-Ala)-diphospho-undecaprenol <=> Undecaprenyl-diphospho-N-acetylmuramoyl-(N-acetylglucosamine)-L-alanyl-gamma-D-glutamyl-L-lysyl-D-alanyl-D-alanine. MurAc(oyl-L-Ala-D-gamma-Glu-L-Lys-D-Ala-D-Ala)-diphospho-undecaprenol + UDP-N-acetyl-alpha-D-glucosamine <=> Undecaprenyl-diphospho-N-acetylmuramoyl-(N-acetylglucosamine)-L-alanyl-gamma-D-glutamyl-L-lysyl-D-alanyl-D-alanine + UDP (R05662, EC 2.4.1.227). Catalysed by UDP-N-acetylglucosamine--N-acetylmuramyl-(pentapeptide) pyrophosphoryl-undecaprenol N-acetylglucosamine transferase: murG.
  XTP <=> Xanthosine 5'-phosphate. XTP + H2O <=> Xanthosine 5'-phosphate + Diphosphate (R02720, EC 3.6.1.66). Catalysed by XTP/dITP diphosphohydrolase: yggV.
  L-Sorbose <=> Sorbose 1-phosphate. Protein N(pi)-phospho-L-histidine + L-Sorbose <=> Protein histidine + Sorbose 1-phosphate (R04076, EC 2.7.1.206). Catalysed by sorbose PTS system EIIA component: sorF (SFV_4097); sorbose PTS system EIIB component: sorB (SFV_4096); sorbose PTS system EIIC component: sorA (SFV_4095); sorbose PTS system EIID component: sorM (SFV_4094).
  Pantetheine <=> Pantetheine 4'-phosphate. ATP + Pantetheine <=> ADP + Pantetheine 4'-phosphate (R02971, EC 2.7.1.33). Catalysed by type I pantothenate kinase: coaA.
  UDP-N-acetylmuramoyl-L-alanine <=> UDP-N-acetylmuramate. ATP + UDP-N-acetylmuramate + L-Alanine <=> ADP + Orthophosphate + UDP-N-acetylmuramoyl-L-alanine (R03193, EC 6.3.2.8). Catalysed by UDP-N-acetylmuramate--alanine ligase: murC (SFV_0084).
  O-Acetyl-L-homoserine <=> L-Cystathionine. O-Acetyl-L-homoserine + L-Cysteine <=> L-Cystathionine + Acetate (R03217, EC 2.5.1.48). Catalysed by cystathionine gamma-synthase: metB.
  3-Hydroxyphenylacetate <=> 3,4-Dihydroxyphenylacetate. 3-Hydroxyphenylacetate + Oxygen + NADH + H+ <=> 3,4-Dihydroxyphenylacetate + NAD+ + H2O (R03299, EC 1.14.14.9). Catalysed by flavin reductase (NADH): hpaC.
  Pseudouridine <=> Pseudouridine 5'-phosphate. ATP + Pseudouridine <=> ADP + Pseudouridine 5'-phosphate (R03315, EC 2.7.1.83). Catalysed by pseudouridine kinase: yeiC (SFV_2241).
  (R)-3-(4-Hydroxyphenyl)lactate <=> 3-(4-Hydroxyphenyl)pyruvate. (R)-3-(4-Hydroxyphenyl)lactate + NAD+ <=> 3-(4-Hydroxyphenyl)pyruvate + NADH + H+ (R03337, EC 1.1.1.237). Catalysed by hydroxycarboxylate dehydrogenase B: ybiC.
  (R)-3-(4-Hydroxyphenyl)lactate <=> 3-(4-Hydroxyphenyl)pyruvate. (R)-3-(4-Hydroxyphenyl)lactate + NADP+ <=> 3-(4-Hydroxyphenyl)pyruvate + NADPH + H+ (R03339, EC 1.1.1.237). Catalysed by hydroxycarboxylate dehydrogenase B: ybiC.
  2',3'-Cyclic AMP <=> 3'-AMP. 2',3'-Cyclic AMP + H2O <=> 3'-AMP (R03537, EC 3.1.4.16). Catalysed by 2',3'-cyclic-nucleotide 2'-phosphodiesterase / 3'-nucleotidase: cpdB (SFV_4274).
  3'-AMP <=> Adenosine. 3'-AMP + H2O <=> Adenosine + Orthophosphate (R01562, EC 3.1.3.6). Catalysed by 2',3'-cyclic-nucleotide 2'-phosphodiesterase / 3'-nucleotidase: cpdB; 5'/3'-nucleotidase: surE.
  2',3'-Cyclic UMP <=> 3'-UMP. 2',3'-Cyclic UMP + H2O <=> 3'-UMP (R03538, EC 3.1.4.16). Catalysed by 2',3'-cyclic-nucleotide 2'-phosphodiesterase / 3'-nucleotidase: cpdB.
  3'-UMP <=> Uridine. 3'-UMP + H2O <=> Uridine + Orthophosphate (R01877, EC 3.1.3.6). Catalysed by 2',3'-cyclic-nucleotide 2'-phosphodiesterase / 3'-nucleotidase: cpdB; 5'/3'-nucleotidase: surE.
  Carbamate <=> Carbamoyl phosphate. ATP + Carbamate <=> ADP + Carbamoyl phosphate (R01395, EC 2.7.2.2, 6.3.5.5). Catalysed by carbamate kinase: arcC; carbamoyl-phosphate synthase large subunit: carB; carbamoyl-phosphate synthase small subunit: carA.
  L-Selenocysteine <=> L-Alanine + Hydrogen selenide. L-Selenocysteine + Reduced acceptor <=> Hydrogen selenide + L-Alanine + Acceptor (R03599, EC 4.4.1.16). Catalysed by cysteine desulfurase / selenocysteine lyase: SFV_1703.
  Hydrogen selenide <=> Selenophosphoric acid. ATP + Hydrogen selenide + H2O <=> AMP + Selenophosphoric acid + Orthophosphate (R03595, EC 2.7.9.3). Catalysed by selenide, water dikinase: selD (SFV_1453).
  Selenophosphoric acid <=> L-Selenocysteinyl-tRNA(Sec). L-Seryl-tRNA(Sec) + Selenophosphoric acid <=> L-Selenocysteinyl-tRNA(Sec) + Orthophosphate (R08219, EC 2.9.1.1). Catalysed by L-seryl-tRNA(Ser) seleniumtransferase: selA (SFV_3942).
  Linoleate <=> Phosphatidylcholine. Phosphatidylcholine + H2O <=> 1-Acyl-sn-glycero-3-phosphocholine + Linoleate (R07064, EC 3.1.1.4). Catalysed by phospholipase A1/A2: pldA.
  Glutaminyl-tRNA <=> L-Glutamine. ATP + L-Glutamine + tRNA(Gln) <=> AMP + Diphosphate + Glutaminyl-tRNA (R03652, EC 6.1.1.18). Catalysed by glutaminyl-tRNA synthetase: glnS (SFV_0651).
  Phylloquinone <=> Phylloquinol. Phylloquinone + NADH + H+ <=> Phylloquinol + NAD+ (R03816, EC 1.6.5.2). Catalysed by NAD(P)H dehydrogenase (quinone): wrbA; NAD(P)H dehydrogenase (quinone): ytfG.
  2',3'-Cyclic CMP <=> 3'-CMP. 2',3'-Cyclic CMP + H2O <=> 3'-CMP (R03929, EC 3.1.4.16). Catalysed by 2',3'-cyclic-nucleotide 2'-phosphodiesterase / 3'-nucleotidase: cpdB.
  3'-CMP <=> Cytidine. 3'-CMP + H2O <=> Cytidine + Orthophosphate (R02370, EC 3.1.3.6). Catalysed by 2',3'-cyclic-nucleotide 2'-phosphodiesterase / 3'-nucleotidase: cpdB; 5'/3'-nucleotidase: surE.
  3-Hydroxyisovaleryl-CoA <=> 3-Methylcrotonyl-CoA. 3-Hydroxyisovaleryl-CoA <=> 3-Methylcrotonyl-CoA + H2O (R04137, EC 4.2.1.17). Catalysed by 3-hydroxyacyl-CoA dehydrogenase / enoyl-CoA hydratase / 3-hydroxybutyryl-CoA epimerase: SFV_2409; 3-hydroxyacyl-CoA dehydrogenase / enoyl-CoA hydratase / 3-hydroxybutyryl-CoA epimerase / enoyl-CoA isomerase: fadB.
  alpha-D-Galactosyl-(1->4)-beta-D-galactosyl-(1->4)-beta-D-glucosyl-(1<->1)-ceramide <=> Lactosylceramide. alpha-D-Galactosyl-(1->4)-beta-D-galactosyl-(1->4)-beta-D-glucosyl-(1<->1)-ceramide + H2O <=> D-Galactose + Lactosylceramide (R03618, EC 3.2.1.22). Catalysed by alpha-galactosidase: melA.
  (2S,3S)-3-Hydroxy-2-methylbutanoyl-CoA <=> 2-Methylacetoacetyl-CoA. (2S,3S)-3-Hydroxy-2-methylbutanoyl-CoA + NAD+ <=> 2-Methylacetoacetyl-CoA + NADH + H+ (R04203, EC 1.1.1.35). Catalysed by 3-hydroxyacyl-CoA dehydrogenase / enoyl-CoA hydratase / 3-hydroxybutyryl-CoA epimerase: SFV_2409; 3-hydroxyacyl-CoA dehydrogenase / enoyl-CoA hydratase / 3-hydroxybutyryl-CoA epimerase / enoyl-CoA isomerase: fadB.
  (2S,3S)-3-Hydroxy-2-methylbutanoyl-CoA <=> 2-Methylbut-2-enoyl-CoA. (2S,3S)-3-Hydroxy-2-methylbutanoyl-CoA <=> 2-Methylbut-2-enoyl-CoA + H2O (R04204, EC 4.2.1.17). Catalysed by 3-hydroxyacyl-CoA dehydrogenase / enoyl-CoA hydratase / 3-hydroxybutyryl-CoA epimerase: SFV_2409; 3-hydroxyacyl-CoA dehydrogenase / enoyl-CoA hydratase / 3-hydroxybutyryl-CoA epimerase / enoyl-CoA isomerase: fadB.
  Phenylpropanoate <=> cis-3-(Carboxy-ethyl)-3,5-cyclo-hexadiene-1,2-diol. Phenylpropanoate + Oxygen + NADH + H+ <=> cis-3-(Carboxy-ethyl)-3,5-cyclo-hexadiene-1,2-diol + NAD+ (R06782, EC 1.14.12.19). Catalysed by 3-phenylpropionate/trans-cinnamate dioxygenase ferredoxin reductase component: hcaD; 3-phenylpropionate/trans-cinnamate dioxygenase subunit alpha: hcaA1; 3-phenylpropionate/trans-cinnamate dioxygenase subunit beta: hcaA2; 3-phenylpropionate/trans-cinnamate dioxygenase ferredoxin component: hcaC.
  cis-3-(Carboxy-ethyl)-3,5-cyclo-hexadiene-1,2-diol <=> 3-(2,3-Dihydroxyphenyl)propanoate. cis-3-(Carboxy-ethyl)-3,5-cyclo-hexadiene-1,2-diol + NAD+ <=> 3-(2,3-Dihydroxyphenyl)propanoate + NADH + H+ (R06784, EC 1.3.1.87). Catalysed by 2,3-dihydroxy-2,3-dihydrophenylpropionate dehydrogenase: hcaB.
  L-Selenocysteine <=> L-Selenocystathionine. O-Phosphorylhomoserine + L-Selenocysteine <=> L-Selenocystathionine + Orthophosphate (R04944, EC 2.5.1.48). Catalysed by cystathionine gamma-synthase: metB.
  L-Selenocystathionine <=> Selenohomocysteine. L-Selenocystathionine + H2O <=> Selenohomocysteine + Ammonia + Pyruvate (R04941, EC 4.4.1.13). Catalysed by cysteine-S-conjugate beta-lyase: metC; cysteine-S-conjugate beta-lyase: malY.
  Selenohomocysteine <=> L-Selenomethionine. Selenohomocysteine + 5-Methyltetrahydropteroyltri-L-glutamate <=> L-Selenomethionine + Tetrahydropteroyltri-L-glutamate (R09365, EC 2.1.1.13, 2.1.1.14). Catalysed by 5-methyltetrahydrofolate--homocysteine methyltransferase: metH; 5-methyltetrahydropteroyltriglutamate--homocysteine methyltransferase: metE.
  L-Selenomethionine <=> Selenomethionyl-tRNA(Met). ATP + L-Selenomethionine + tRNA(Met) <=> AMP + Diphosphate + Selenomethionyl-tRNA(Met) (R04773, EC 6.1.1.10). Catalysed by methionyl-tRNA synthetase: metG (SFV_2170).
  L-Selenocysteine <=> L-Selenocystathionine. O-Succinyl-L-homoserine + L-Selenocysteine <=> L-Selenocystathionine + Succinate (R04946, EC 2.5.1.48). Catalysed by cystathionine gamma-synthase: metB.
  D-Urobilinogen <=> Bilirubin beta-diglucuronide. Bilirubin beta-diglucuronide + 2 H2O + 3 Reduced acceptor <=> D-Urobilinogen + 2 D-Glucuronate + 3 Acceptor (R04979, EC 3.2.1.31). Catalysed by beta-glucuronidase: uidA.
  2',3'-Cyclic GMP <=> Guanosine 3'-phosphate. 2',3'-Cyclic GMP + H2O <=> Guanosine 3'-phosphate (R05135, EC 3.1.4.16). Catalysed by 2',3'-cyclic-nucleotide 2'-phosphodiesterase / 3'-nucleotidase: cpdB.
  Guanosine 3'-phosphate <=> Guanosine. Guanosine 3'-phosphate + H2O <=> Guanosine + Orthophosphate (R02148, EC 3.1.3.6). Catalysed by 2',3'-cyclic-nucleotide 2'-phosphodiesterase / 3'-nucleotidase: cpdB; 5'/3'-nucleotidase: surE.
  trans-3-Chloroallyl aldehyde <=> trans-3-Chloro-2-propene-1-ol. trans-3-Chloro-2-propene-1-ol + NAD+ <=> trans-3-Chloroallyl aldehyde + NADH + H+ (R05233, EC 1.1.1.1). Catalysed by acetaldehyde dehydrogenase / alcohol dehydrogenase: adhE; alcohol dehydrogenase: yiaY.
  cis-3-Chloroallyl aldehyde <=> cis-3-Chloro-2-propene-1-ol. cis-3-Chloro-2-propene-1-ol + NAD+ <=> cis-3-Chloroallyl aldehyde + NADH + H+ (R05234, EC 1.1.1.1). Catalysed by acetaldehyde dehydrogenase / alcohol dehydrogenase: adhE; alcohol dehydrogenase: yiaY.
  cis-2-Chloro-4-carboxymethylenebut-2-en-1,4-olide <=> 2-Chloromaleylacetate. cis-2-Chloro-4-carboxymethylenebut-2-en-1,4-olide + H2O <=> 2-Chloromaleylacetate (R05511, EC 3.1.1.45). Catalysed by carboxymethylenebutenolidase: yghYX, ysgA.
  Reduced riboflavin <=> Riboflavin. Reduced riboflavin + NADP+ <=> Riboflavin + NADPH + H+ (R05707, EC 1.5.1.41). Catalysed by NAD(P)H-flavin reductase: ubiB.
  D-Sorbitol <=> Sorbitol 6-phosphate. Protein N(pi)-phospho-L-histidine + D-Sorbitol <=> Protein histidine + Sorbitol 6-phosphate (R05820, EC 2.7.1.198). Catalysed by glucitol/sorbitol PTS system EIIA component: srlB (SFV_2801); glucitol/sorbitol PTS system EIIC component: srlA (SFV_2803).
  Sorbitol 6-phosphate <=> Sorbose 1-phosphate. Sorbitol 6-phosphate + NADP+ <=> Sorbose 1-phosphate + NADPH + H+ (R03234, EC 1.1.1.-). Catalysed by L-sorbose 1-phosphate reductase: SFV_2983, sorE (SFV_4093).
  Sorbitol 6-phosphate <=> D-Fructose 6-phosphate. Sorbitol 6-phosphate + NAD+ <=> D-Fructose 6-phosphate + NADH + H+ (R07133, EC 1.1.1.140). Catalysed by sorbitol-6-phosphate 2-dehydrogenase: srlD (SFV_2800), sorD (SFV_4098).
  L-Allothreonine <=> Glycine. L-Allothreonine <=> Glycine + Acetaldehyde (R06171, EC 4.1.2.48). Catalysed by threonine aldolase: ybjU.
  Quinate <=> 3-Dehydroquinate. Quinate + NADP+ <=> 3-Dehydroquinate + NADPH + H+ (R06846, EC 1.1.1.282). Catalysed by quinate/shikimate dehydrogenase: ydiB.
  1-(1-Alkenyl)-sn-glycero-3-phosphoethanolamine <=> O-1-Alk-1-enyl-2-acyl-sn-glycero-3-phosphoethanolamine. O-1-Alk-1-enyl-2-acyl-sn-glycero-3-phosphoethanolamine + H2O <=> 1-(1-Alkenyl)-sn-glycero-3-phosphoethanolamine + Carboxylate (R07379, EC 3.1.1.4). Catalysed by phospholipase A1/A2: pldA.
  4-Fluoromuconolactone <=> 2-Maleylacetate. 4-Fluoromuconolactone + H2O <=> 2-Maleylacetate + Hydrofluoric acid (R08121, EC 3.1.1.45). Catalysed by carboxymethylenebutenolidase: yghYX, ysgA.
  FADH2 <=> FAD. FADH2 + NAD+ <=> FAD + NADH + H+ (R09748, EC 1.5.1.36). Catalysed by flavin reductase (NADH): hpaC.
  Reduced riboflavin <=> Riboflavin. Reduced riboflavin + NAD+ <=> Riboflavin + NADH + H+ (R09750, EC 1.5.1.36, 1.5.1.41). Catalysed by flavin reductase (NADH): hpaC; NAD(P)H-flavin reductase: ubiB.
  Linamarin <=> Acetone cyanohydrin. Linamarin + H2O <=> Acetone cyanohydrin + beta-D-Glucose (R10040, EC 3.2.1.21). Catalysed by beta-glucosidase: bglX.
  Biotin sulfoxide <=> Biotin. Biotin sulfoxide + NADPH + H+ <=> Biotin + NADP+ + H2O (R10127, EC 1.-.-.-). Catalysed by biotin/methionine sulfoxide reductase: bisC (SFV_3536).
  L-Allothreonine <=> L-2-Amino-3-oxobutanoic acid. L-Allothreonine + NADP+ <=> L-2-Amino-3-oxobutanoic acid + NADPH + H+ (R10851, EC 1.1.1.381). Catalysed by 3-hydroxy acid dehydrogenase / malonic semialdehyde reductase: ydfG.
  (S)-2-Aminobutanoate <=> 2-Oxobutanoate. (S)-2-Aminobutanoate + 2-Oxoglutarate <=> 2-Oxobutanoate + L-Glutamate (R10991, EC 2.6.1.42). Catalysed by branched-chain amino acid aminotransferase: ilvE.
  (S)-2-Aminobutanoate <=> gamma-L-Glutamyl-L-2-aminobutyrate. ATP + L-Glutamate + (S)-2-Aminobutanoate <=> ADP + Orthophosphate + gamma-L-Glutamyl-L-2-aminobutyrate (R10993, EC 6.3.2.2). Catalysed by glutamate---cysteine ligase: gshA.
  gamma-L-Glutamyl-L-2-aminobutyrate <=> Ophthalmate. ATP + gamma-L-Glutamyl-L-2-aminobutyrate + Glycine <=> ADP + Orthophosphate + Ophthalmate (R10994, EC 6.3.2.3). Catalysed by glutathione synthase: gshB.
  H. pylori KDO2-lipid IVA <=> Stearoyl-KDO2-lipid IVA. Octadecanoyl-[acyl-carrier protein] + H. pylori KDO2-lipid IVA <=> Stearoyl-KDO2-lipid IVA + Acyl-carrier protein (R12193, EC 2.3.1.-). Catalysed by Kdo2-lipid IVA lauroyltransferase/acyltransferase: htrB.
  Acyl-[acyl-carrier protein] <=> Acyl phosphate. Acyl-[acyl-carrier protein] + Orthophosphate <=> Acyl phosphate + Acyl-carrier protein (R12240, EC 2.3.1.274). Catalysed by phosphate acyltransferase: plsX (SFV_1110).
  Daidzin <=> Daidzein. Daidzin + H2O <=> Daidzein + beta-D-Glucose (R13051, EC 3.2.1.21). Catalysed by beta-glucosidase: bglX.
  Acyl-[acyl-carrier protein] + Malonyl-[acyl-carrier protein] <=> 3-Oxoacyl-[acyl-carrier protein] + CO2 + Acyl-carrier protein (R02768, EC 2.3.1.179, 2.3.1.41). Catalysed by 3-oxoacyl-[acyl-carrier-protein] synthase I: fabB; 3-oxoacyl-[acyl-carrier-protein] synthase II: fabF.

Other genes on the map:
  atpB (SFV_3764): membrane-bound ATP synthase, F0 sector, subunit a [K02108]
  atpF (SFV_3762): membrane-bound ATP synthase, F0 sector, subunit b [K02109]
  atpE (SFV_3763): membrane-bound ATP synthase, F0 sector, subunit c [K02110]
  atpA (SFV_3760): membrane-bound ATP synthase, F1 sector, alpha-subunit [K02111; EC 7.1.2.2, 7.2.2.1]
  atpD (SFV_3758): membrane-bound ATP synthase, F1 sector, beta-subunit [K02112; EC 7.1.2.2, 7.2.2.1]
  atpH (SFV_3761): membrane-bound ATP synthase, F1 sector, delta-subunit [K02113]
  atpC (SFV_3757): membrane-bound ATP synthase, F1 sector, epsilon-subunit [K02114]
  atpG (SFV_3759): membrane-bound ATP synthase, F1 sector, gamma-subunit [K02115]
  cyoC (SFV_0401): cytochrome o ubiquinol oxidase subunit III [K02299]
  cyoD (SFV_0400): cytochrome o ubiquinol oxidase subunit IV [K02300]
  fucU (SFV_2883): protein of fucose operon [K02431; EC 5.1.3.29]
  nagB (SFV_0653): glucosamine-6-phosphate deaminase [K02564; EC 3.5.99.6]
  waaC (SFV_3907): lipopolysaccharide heptosyltransferase-1 [K02841; EC 2.4.99.23]
  waaF (SFV_3908): ADP-heptose--lps heptosyltransferase II [K02843; EC 2.4.99.24]
  waaG (SFV_3900): LPS alpha1,3-glucosyltransferase [K02844; EC 2.4.1.-]
  waaI (SFV_3906): lipid A-core, surface polymer ligase [K02847; EC 2.4.99.26]
  waaP (SFV_3901): lipopolysaccharide core biosynthesis protein [K02848; EC 2.7.1.235]
  waaQ (SFV_3899): lipopolysaccharide core biosynthesis protein [K02849; EC 2.4.99.25]
  waaY (SFV_3903): putative LPS biosynthesis protein [K02850; EC 2.7.1.-]
  waaL (SFV_3902): Lipid A-core, surface polymer ligase [K03275; EC 2.4.1.-]
  waaJ (SFV_3904): lipopolysaccharide 1,2-glucosyltransferase [K03279; EC 2.4.1.58]
  torC (SFV_1006): trimethylamine N-oxide reductase, cytochrome c-type subunit [K03532]
  ftsI (SFV_0077): peptidoglycan synthetase [K03587; EC 3.4.16.4]
  ndh (SFV_1129): respiratory NADH dehydrogenase [K03885; EC 1.6.5.9]
  mrcB (SFV_0134): penicillin-binding protein 1B [K05365; EC 2.4.99.28, 3.4.16.4]
  mrcA (SFV_3401): penicillin-binding protein 1A [K05366; EC 2.4.99.28, 3.4.16.4]
  pbpC (SFV_2566): putative peptidoglycan enzyme [K05367; EC 2.4.99.28]
  mrdA (SFV_0691): penicillin-binding protein 2 [K05515; EC 3.4.16.4]
  dacA (SFV_0694): penicillin-binding protein 5 [K07258; EC 3.4.16.4]
  dacB (SFV_3212): D-alanyl-D-alanine carboxypeptidase [K07259; EC 3.4.16.4, 3.4.21.-]
  yecK (SFV_1911): putative cytochrome C-type protein [K07821]
  yihQ (SFV_3621): putative glycosidase [K15922; EC 3.2.1.199]
  yhbT (SFV_3187): conserved hypothetical protein [K24843]
  SFV_1187: putative isomerase [K29029; EC 5.3.2.2]

This pathway is Metabolic pathways - Shigella flexneri 8401 (serotype 5b).
KEGG pathway sfv01100

Modules complete in this genome:
  Valine/isoleucine biosynthesis, pyruvate => valine / 2-oxobutanoate => isoleucine (M00019)
  Serine biosynthesis, glycerate-3P => serine (M00020)
  Cysteine biosynthesis, serine => cysteine (M00021)
  Shikimate pathway, phosphoenolpyruvate + erythrose-4P => chorismate (M00022)
  Tryptophan biosynthesis, chorismate => tryptophan (M00023)
  Phenylalanine biosynthesis, chorismate => phenylpyruvate => phenylalanine (M00024)
  Tyrosine biosynthesis, chorismate => HPP => tyrosine (M00025)
  Riboflavin biosynthesis, plants and bacteria, GTP => riboflavin/FMN/FAD (M00125)
  Tetrahydrofolate biosynthesis, GTP => THF (M00126)
  Fumarate reductase, prokaryotes (M00150)
  C10-C20 isoprenoid biosynthesis, bacteria (M00364)
  Histidine biosynthesis, PRPP => histidine (M00026)
  Ornithine biosynthesis, glutamate => ornithine (M00028)
  Thiamine biosynthesis, prokaryotes, AIR (+ DXP/tyrosine) => TMP/TPP (M00127)
  De novo purine biosynthesis, PRPP + glutamine => IMP (M00048)
  Adenine ribonucleotide biosynthesis, IMP => ADP,ATP (M00049)
  Guanine ribonucleotide biosynthesis, IMP => GDP,GTP (M00050)
  De novo pyrimidine biosynthesis, glutamine (+ PRPP) => UMP (M00051)
  Pyrimidine ribonucleotide biosynthesis, UMP => UDP/UTP,CDP/CTP (M00052)
  Deoxyribonucleotide biosynthesis, ADP/GDP/CDP/UDP => dATP/dGTP/dCTP/dUTP (M00053)
  beta-Oxidation, acyl-CoA synthesis (M00086)
  Polyamine biosynthesis, arginine => agmatine => putrescine => spermidine (M00133)
  GABA biosynthesis, prokaryotes, putrescine => GABA (M00136)
  KDO2-lipid A biosynthesis, Raetz pathway, LpxL-LpxM type (M00060)
  Glucuronate degradation, glucuronate => pyruvate + glyceraldehyde-3P (M00061)
  CMP-KDO biosynthesis, ribulose-5P => CMP-KDO (M00063)
  ADP-LDmanHep biosynthesis, sedoheptulose-7P => ADP-LDmanHep (M00064)
  NADH:quinone oxidoreductase, prokaryotes (M00144)
  Succinate dehydrogenase, prokaryotes (M00149)
  Citrate cycle, first carbon oxidation, oxaloacetate => 2-oxoglutarate (M00010)
  Citrate cycle, second carbon oxidation, 2-oxoglutarate => oxaloacetate (M00011)
  Glyoxylate cycle (M00012)
  Glycolysis, core module involving three-carbon compounds (M00002)
  Gluconeogenesis, oxaloacetate => fructose-6P (M00003)
  Pentose phosphate pathway (Pentose phosphate cycle) (M00004)
  PRPP biosynthesis, ribose-5P => PRPP (M00005)
  Pentose phosphate pathway, oxidative phase, glucose-6P => ribulose-5P (M00006)
  Glycolysis (Embden-Meyerhof pathway), glucose => pyruvate (M00001)
  Menaquinone biosynthesis, chorismate (+ polyprenyl-PP) => menaquinol (M00116)
  Ubiquinone biosynthesis, prokaryotes, chorismate (+ polyprenyl-PP) => ubiquinol (M00117)
  Glutathione biosynthesis, glutamate => glutathione (M00118)
  Pantothenate biosynthesis, valine/L-aspartate => pantothenate (M00119)
  Pentose phosphate pathway, non-oxidative phase, fructose-6P => ribose-5P (M00007)
  Entner-Doudoroff pathway, glucose-6P => glyceraldehyde-3P + pyruvate (M00008)
  Citrate cycle (TCA cycle, Krebs cycle) (M00009)
  Proline biosynthesis, glutamate => proline (M00015)
  Lysine biosynthesis, succinyl-DAP pathway, aspartate => lysine (M00016)
  Methionine biosynthesis, aspartate => homoserine => methionine (M00017)
  Threonine biosynthesis, aspartate => homoserine => threonine (M00018)
  Coenzyme A biosynthesis, pantothenate => CoA (M00120)
  Heme biosynthesis, plants and bacteria, glutamate => heme (M00121)
  Biotin biosynthesis, pimeloyl-ACP/CoA => biotin (M00123)
  Pyridoxal phosphate biosynthesis, erythrose-4P => pyridoxal-P (M00124)
  C5 isoprenoid biosynthesis, non-mevalonate pathway (M00096)
  Assimilatory sulfate reduction, sulfate => H2S (M00176)
  Homoprotocatechuate degradation, homoprotocatechuate => 2-oxohept-3-enedioate (M00533)
  UDP-Glc biosynthesis, Glc => UDP-Glc (M00549)
  Ascorbate degradation, ascorbate => D-xylulose-5P (M00550)
  Betaine biosynthesis, choline => betaine (M00555)
  Glycine cleavage system (M00621)
  Galactose degradation, Leloir pathway, galactose => alpha-D-glucose-1P (M00632)
  UDP-Gal biosynthesis, Gal => UDP-Gal (M00554)
  Dissimilatory nitrate reduction, nitrate => ammonia (M00530)
  Isoleucine biosynthesis, threonine => 2-oxobutanoate => isoleucine (M00570)
  Pimeloyl-ACP biosynthesis, BioC-BioH pathway, malonyl-ACP => pimeloyl-ACP (M00572)
  Galacturonate degradation, bacteria, galacturonate => pyruvate + glyceraldehyde-3P (M00631)
  F-type ATPase, prokaryotes and chloroplasts (M00157)
  Phosphate acetyltransferase-acetate kinase pathway, acetyl-CoA => acetate (M00579)
  Leucine biosynthesis, 2-oxoisovalerate => 2-oxoisocaproate (M00432)
  Fatty acid biosynthesis, initiation (M00082)
  Fatty acid biosynthesis, elongation (M00083)
  CAM (Crassulacean acid metabolism), dark (M00168)
  Pyruvate oxidation, pyruvate => acetyl-CoA (M00307)
  beta-Oxidation (M00087)
  Phosphatidylethanolamine (PE) biosynthesis, PA => PS => PE (M00093)
  Arginine biosynthesis, ornithine => arginine (M00844)
  Siroheme biosynthesis, glutamyl-tRNA => siroheme (M00846)
  Glycogen degradation, glycogen => glucose-6P (M00855)
  dTDP-L-Rha biosynthesis, Glc-1P => dTDP-L-Rha (M00793)
  Glycogen biosynthesis, glucose-1P => glycogen/starch (M00854)
  Lipoic acid biosynthesis, plants and bacteria, octanoyl-ACP => dihydrolipoyl-E2/H (M00881)
  Molybdenum cofactor biosynthesis, GTP => molybdenum cofactor (M00880)
  Pyrimidine deoxyribonucleotide biosynthesis, UDP => dTTP (M00938)
  Pyrimidine degradation, uracil => 3-hydroxypropanoate (M00939)
  UDP-GlcNAc biosynthesis, prokaryotes, Fru-6P => UDP-GlcNAc (M00909)
  Adenine ribonucleotide degradation, AMP => Urate (M00958)
  Aerobactin biosynthesis, lysine => aerobactin (M00918)
  Thiamine salvage pathway, HMP/HET => TMP (M00899)
  Ubiquinone biosynthesis, O2-independent, prokaryotes, chorismate (+ polyprenyl-PP) => ubiquinol (M00989)
  UDP-MurNAc biosynthesis, Fru-6P => UDP-MurNAc (M00995)
  GDP-L-Fuc biosynthesis, GDP-Man => GDP-L-Fuc (M01016)
  PreQ1 biosynthesis, GTP => 7-Aminomethyl-7-deazaguanine (M00988)
  Sulfoquinovose degradation, sulfoglycolytic Embden-Meyerhof pathway, beta-sulfoquinovose => (S)-DHPS (M01049)
  UDP-ManNAcA biosynthesis, UDP-GlcNAc => UDP-ManNAcA (M01014)
  dTDP-D-Fuc4NAc biosynthesis, Glc-1P => dTDP-D-Fuc4NAc (M01025)

Related pathways:
  Glycolysis / Gluconeogenesis; Citrate cycle (TCA cycle); Pentose phosphate pathway; Pentose and glucuronate interconversions; Fructose and mannose metabolism; Galactose metabolism; Ascorbate and aldarate metabolism; Fatty acid biosynthesis; Fatty acid degradation; Ubiquinone and other terpenoid-quinone biosynthesis; Oxidative phosphorylation; Arginine biosynthesis; Purine metabolism; Pyrimidine metabolism; Alanine, aspartate and glutamate metabolism; Glycine, serine and threonine metabolism; Monobactam biosynthesis; Cysteine and methionine metabolism; Valine, leucine and isoleucine degradation; Valine, leucine and isoleucine biosynthesis; Lysine biosynthesis; Lysine degradation; Arginine and proline metabolism; Carbapenem biosynthesis; Histidine metabolism; Tyrosine metabolism; Phenylalanine metabolism; Chlorocyclohexane and chlorobenzene degradation; Benzoate degradation; Fluorobenzoate degradation; Tryptophan metabolism; Phenylalanine, tyrosine and tryptophan biosynthesis; Novobiocin biosynthesis; beta-Alanine metabolism; Taurine and hypotaurine metabolism; Selenocompound metabolism; Cyanoamino acid metabolism; D-Amino acid metabolism; Glutathione metabolism; Starch and sucrose metabolism; Other glycan degradation; Amino sugar and nucleotide sugar metabolism; Streptomycin biosynthesis; Polyketide sugar unit biosynthesis; Acarbose and validamycin biosynthesis; Lipopolysaccharide biosynthesis; O-Antigen nucleotide sugar biosynthesis; O-Antigen repeat unit biosynthesis; Exopolysaccharide biosynthesis; Peptidoglycan biosynthesis; Teichoic acid biosynthesis; Glycerolipid metabolism; Inositol phosphate metabolism; Glycerophospholipid metabolism; Ether lipid metabolism; alpha-Linolenic acid metabolism; Sphingolipid metabolism; Pyruvate metabolism; Toluene degradation; Chloroalkane and chloroalkene degradation; Naphthalene degradation; Glyoxylate and dicarboxylate metabolism; Nitrotoluene degradation; Propanoate metabolism; Butanoate metabolism; C5-Branched dibasic acid metabolism; One carbon pool by folate; Methane metabolism; Carbon fixation by Calvin cycle; Other carbon fixation pathways; Thiamine metabolism; Riboflavin metabolism; Vitamin B6 metabolism; Nicotinate and nicotinamide metabolism; Pantothenate and CoA biosynthesis; Biotin metabolism; Lipoic acid metabolism; Folate biosynthesis; Porphyrin metabolism; Terpenoid backbone biosynthesis; Pinene, camphor and geraniol degradation; Nitrogen metabolism; Sulfur metabolism; Caprolactam degradation; Degradation of flavonoids; Biosynthesis of various other secondary metabolites; Biosynthesis of various plant secondary metabolites; Biosynthesis of unsaturated fatty acids; Biosynthesis of siderophore group nonribosomal peptides
